AGORA2 Lachnoclostridium nov ERR1022392: Transport, extracellular (part 2 of 2)
Organism: Lachnoclostridium nov ERR1022392
119 reactions and 170 genes.
Reactions are grouped by the subsystem they have in other AGORA2 strains.

58. Glycyl-L-tyrosine transport via ABC system (GLYTYRabc)
   ATP [cytoplasm] + Glycyl-L-tyrosine [extracellular] + Water [cytoplasm] -> ADP [cytoplasm] + Glycyl-L-tyrosine [cytoplasm] + proton [cytoplasm] + hydrogenphosphate [cytoplasm]
   Genes: ERR1022392.contigs.RAST.CDS.3352 or ERR1022392.contigs.RAST.CDS.1113 or ERR1022392.contigs.RAST.CDS.485 or ERR1022392.contigs.RAST.CDS.1112 or ERR1022392.contigs.RAST.CDS.484 or ERR1022392.contigs.RAST.CDS.3353 or ERR1022392.contigs.RAST.CDS.3356 or ERR1022392.contigs.RAST.CDS.1523 or ERR1022392.contigs.RAST.CDS.483 or ERR1022392.contigs.RAST.CDS.1108

59. H2O Transport via Diffusion (H2Ot)
   Water [extracellular] <-> Water [cytoplasm]

60. Heme transport via ABC system (HEMEti), EC 3.6.3.41
   ATP [cytoplasm] + Water [cytoplasm] + Protoheme [extracellular] -> ADP [cytoplasm] + proton [cytoplasm] + Protoheme [cytoplasm] + hydrogenphosphate [cytoplasm]

61. Mercury (Hg+2) ABC transporter (HG2abc)
   ATP [cytoplasm] + Water [cytoplasm] + Hg2+ [cytoplasm] -> ADP [cytoplasm] + proton [cytoplasm] + Hg2+ [extracellular] + hydrogenphosphate [cytoplasm]
   Genes: ERR1022392.contigs.RAST.CDS.4057 or ERR1022392.contigs.RAST.CDS.681 or ERR1022392.contigs.RAST.CDS.4790 or ERR1022392.contigs.RAST.CDS.4055 or ERR1022392.contigs.RAST.CDS.3370

62. L-histidine transport via ABC system (HISabc), EC 3.6.3.21
   ATP [cytoplasm] + Water [cytoplasm] + L-histidine [extracellular] -> ADP [cytoplasm] + proton [cytoplasm] + L-histidine [cytoplasm] + hydrogenphosphate [cytoplasm]
   Genes: ERR1022392.contigs.RAST.CDS.1440

63. L-isoleucine transport via ABC system (ILEabc)
   ATP [cytoplasm] + Water [cytoplasm] + L-isoleucine [extracellular] -> ADP [cytoplasm] + proton [cytoplasm] + L-isoleucine [cytoplasm] + hydrogenphosphate [cytoplasm]
   Genes: ERR1022392.contigs.RAST.CDS.4657 or ERR1022392.contigs.RAST.CDS.4652 or ERR1022392.contigs.RAST.CDS.4655 or ERR1022392.contigs.RAST.CDS.4656 or ERR1022392.contigs.RAST.CDS.1956 or ERR1022392.contigs.RAST.CDS.4654

64. L-isoleucine reversible transport via proton symport (ILEt2r)
   proton [extracellular] + L-isoleucine [extracellular] <-> proton [cytoplasm] + L-isoleucine [cytoplasm]
   Genes: ERR1022392.contigs.RAST.CDS.5487 or ERR1022392.contigs.RAST.CDS.5486

65. Transport of Inosine (Diffusion) (INSt)
   Inosine [extracellular] <-> Inosine [cytoplasm]

66. lactose transport via ABC system (import) (LCTSabc)
   ATP [cytoplasm] + Water [cytoplasm] + Lactose [extracellular] -> ADP [cytoplasm] + proton [cytoplasm] + Lactose [cytoplasm] + hydrogenphosphate [cytoplasm]
   Genes: unknown genes and ERR1022392.contigs.RAST.CDS.3277

67. L-leucine transport via ABC system (LEUabc)
   ATP [cytoplasm] + Water [cytoplasm] + L-leucine [extracellular] -> ADP [cytoplasm] + proton [cytoplasm] + L-leucine [cytoplasm] + hydrogenphosphate [cytoplasm]
   Genes: ERR1022392.contigs.RAST.CDS.4657 or ERR1022392.contigs.RAST.CDS.4652 or ERR1022392.contigs.RAST.CDS.4655 or ERR1022392.contigs.RAST.CDS.4656 or ERR1022392.contigs.RAST.CDS.1956 or ERR1022392.contigs.RAST.CDS.4654

68. L-leucine reversible transport via proton symport (LEUt2r)
   proton [extracellular] + L-leucine [extracellular] <-> proton [cytoplasm] + L-leucine [cytoplasm]
   Genes: ERR1022392.contigs.RAST.CDS.5486 or ERR1022392.contigs.RAST.CDS.5487

69. maltohexaose transport via ABC system (MALTHXabc)
   ATP [cytoplasm] + Water [cytoplasm] + Maltohexaose [extracellular] -> ADP [cytoplasm] + proton [cytoplasm] + Maltohexaose [cytoplasm] + hydrogenphosphate [cytoplasm]
   Genes: ERR1022392.contigs.RAST.CDS.534 or ERR1022392.contigs.RAST.CDS.763 or ERR1022392.contigs.RAST.CDS.4182 or ERR1022392.contigs.RAST.CDS.4079 or ERR1022392.contigs.RAST.CDS.5220 or ERR1022392.contigs.RAST.CDS.956 or ERR1022392.contigs.RAST.CDS.4842 or ERR1022392.contigs.RAST.CDS.2322 or ERR1022392.contigs.RAST.CDS.2107 or ERR1022392.contigs.RAST.CDS.5173

70. Maltotriose transport via ABC system (MALTTRabc), EC 3.6.3
   ATP [cytoplasm] + Water [cytoplasm] + maltotriose [extracellular] -> ADP [cytoplasm] + proton [cytoplasm] + maltotriose [cytoplasm] + hydrogenphosphate [cytoplasm]
   Genes: (ERR1022392.contigs.RAST.CDS.2322 or ERR1022392.contigs.RAST.CDS.2107 or ERR1022392.contigs.RAST.CDS.5173) and ERR1022392.contigs.RAST.CDS.4842 and (ERR1022392.contigs.RAST.CDS.5220 or ERR1022392.contigs.RAST.CDS.4079 or ERR1022392.contigs.RAST.CDS.4182 or ERR1022392.contigs.RAST.CDS.956) and (ERR1022392.contigs.RAST.CDS.534 or ERR1022392.contigs.RAST.CDS.763)

71. maltose transport via ABC system (MALTabc), EC 3.6.3.19
   ATP [cytoplasm] + Water [cytoplasm] + Maltose [extracellular] -> ADP [cytoplasm] + proton [cytoplasm] + Maltose [cytoplasm] + hydrogenphosphate [cytoplasm]
   Genes: ERR1022392.contigs.RAST.CDS.4842 or ((ERR1022392.contigs.RAST.CDS.667 or ERR1022392.contigs.RAST.CDS.2794 or ERR1022392.contigs.RAST.CDS.1535 or ERR1022392.contigs.RAST.CDS.2471) and (ERR1022392.contigs.RAST.CDS.2792 or ERR1022392.contigs.RAST.CDS.5394 or ERR1022392.contigs.RAST.CDS.5004) and (ERR1022392.contigs.RAST.CDS.2793 or ERR1022392.contigs.RAST.CDS.1536 or ERR1022392.contigs.RAST.CDS.2724 or ERR1022392.contigs.RAST.CDS.2472)) or ERR1022392.contigs.RAST.CDS.4842 or ERR1022392.contigs.RAST.CDS.4198 or (ERR1022392.contigs.RAST.CDS.3277 and unknown genes or ((ERR1022392.contigs.RAST.CDS.534 or ERR1022392.contigs.RAST.CDS.763) and (ERR1022392.contigs.RAST.CDS.956 or ERR1022392.contigs.RAST.CDS.4182 or ERR1022392.contigs.RAST.CDS.5220 or ERR1022392.contigs.RAST.CDS.4079) and (ERR1022392.contigs.RAST.CDS.2322 or ERR1022392.contigs.RAST.CDS.2107 or ERR1022392.contigs.RAST.CDS.5173))

72. maltose transport via PEP:Pyr PTS (MALTpts)
   Maltose [extracellular] + Phosphoenolpyruvate [cytoplasm] -> Maltose 6-phosphate [cytoplasm] + Pyruvate [cytoplasm]
   Genes: unknown gene and (ERR1022392.contigs.RAST.CDS.3785 or ERR1022392.contigs.RAST.CDS.1731) and unknown gene and (ERR1022392.contigs.RAST.CDS.3786 or ERR1022392.contigs.RAST.CDS.1732 or ERR1022392.contigs.RAST.CDS.3936)

73. D-mannose transport via PEP:Pyr PTS (MANpts)
   D-Mannose [extracellular] + Phosphoenolpyruvate [cytoplasm] -> D-Mannose 6-phosphate [cytoplasm] + Pyruvate [cytoplasm]
   Genes: ERR1022392.contigs.RAST.CDS.3574 or (ERR1022392.contigs.RAST.CDS.3578 and (ERR1022392.contigs.RAST.CDS.1732 or ERR1022392.contigs.RAST.CDS.3936 or ERR1022392.contigs.RAST.CDS.3786) and ERR1022392.contigs.RAST.CDS.3576 and ERR1022392.contigs.RAST.CDS.3575 and (ERR1022392.contigs.RAST.CDS.3785 or ERR1022392.contigs.RAST.CDS.1731))

74. L-methionyl-L-alanine transport via ABC system (METALAabc)
   ATP [cytoplasm] + Water [cytoplasm] + L-methionyl-L-alanine [extracellular] -> ADP [cytoplasm] + proton [cytoplasm] + L-methionyl-L-alanine [cytoplasm] + hydrogenphosphate [cytoplasm]
   Genes: ERR1022392.contigs.RAST.CDS.3352 or ERR1022392.contigs.RAST.CDS.1113 or ERR1022392.contigs.RAST.CDS.485 or ERR1022392.contigs.RAST.CDS.484 or ERR1022392.contigs.RAST.CDS.1112 or ERR1022392.contigs.RAST.CDS.3353 or ERR1022392.contigs.RAST.CDS.3356 or ERR1022392.contigs.RAST.CDS.1523 or ERR1022392.contigs.RAST.CDS.483 or ERR1022392.contigs.RAST.CDS.1108

75. L-methionine reversible transport via proton symport (METt2r)
   proton [extracellular] + L-methionine [extracellular] <-> proton [cytoplasm] + L-methionine [cytoplasm]

76. Menaquinone secretion (menaquinone 7) (MK7te)
   Menaquinone 7 [extracellular] -> Menaquinone 7 [cytoplasm]

77. mannitol transport via PEP:Pyr PTS (MNLpts)
   D-Mannitol [extracellular] + Phosphoenolpyruvate [cytoplasm] -> D-Mannitol 1-phosphate [cytoplasm] + Pyruvate [cytoplasm]
   Genes: unknown genes and (ERR1022392.contigs.RAST.CDS.3786 or ERR1022392.contigs.RAST.CDS.1732 or ERR1022392.contigs.RAST.CDS.3936) and (ERR1022392.contigs.RAST.CDS.1731 or ERR1022392.contigs.RAST.CDS.3785)

78. manganese transport in via proton symport (MNt2)
   proton [extracellular] + Mn2+ [extracellular] -> proton [cytoplasm] + Mn2+ [cytoplasm]

79. Sodium Proton Antiporter (H:Na Is 1:1) (NAt3_1)
   proton [extracellular] + Sodium [cytoplasm] <-> proton [cytoplasm] + Sodium [extracellular]
   Genes: ERR1022392.contigs.RAST.CDS.4412 or ERR1022392.contigs.RAST.CDS.2483 or ((ERR1022392.contigs.RAST.CDS.2483 or ERR1022392.contigs.RAST.CDS.4412) and unknown gene)

80. Transport of Ammonium ion (NH4tb), EC 3.2.1.18
   Ammonium [extracellular] <-> Ammonium [cytoplasm]

81. O2 transport in via diffusion (O2t5i)
   O2 [extracellular] -> O2 [cytoplasm]

82. Octadecanoate transport via proton symport (OCDCAt2)
   proton [extracellular] + octadecanoate (n-C18:0) [extracellular] -> proton [cytoplasm] + octadecanoate (n-C18:0) [cytoplasm]

83. Lead (Pb+2) ABC transporter (PBt)
   ATP [cytoplasm] + Water [cytoplasm] + Lead [cytoplasm] -> ADP [cytoplasm] + proton [cytoplasm] + Lead [extracellular] + hydrogenphosphate [cytoplasm]
   Genes: ERR1022392.contigs.RAST.CDS.4057 or ERR1022392.contigs.RAST.CDS.681 or ERR1022392.contigs.RAST.CDS.4055 or ERR1022392.contigs.RAST.CDS.4790 or ERR1022392.contigs.RAST.CDS.3370

84. L-phenylalanine reversible transport via proton symport (PHEt2r)
   proton [extracellular] + L-phenylalanine [extracellular] <-> proton [cytoplasm] + L-phenylalanine [cytoplasm]

85. phosphate transport via ABC system (PIabc), EC 3.6.3.27
   ATP [cytoplasm] + Water [cytoplasm] + hydrogenphosphate [extracellular] -> ADP [cytoplasm] + proton [cytoplasm] + 2 hydrogenphosphate [cytoplasm]
   Genes: ERR1022392.contigs.RAST.CDS.406 and ERR1022392.contigs.RAST.CDS.407 and ERR1022392.contigs.RAST.CDS.405 and ERR1022392.contigs.RAST.CDS.408

86. PIt7ir
   3 Sodium [extracellular] + hydrogenphosphate [extracellular] -> 3 Sodium [cytoplasm] + hydrogenphosphate [cytoplasm]
   Genes: ERR1022392.contigs.RAST.CDS.3864 or ERR1022392.contigs.RAST.CDS.750 or ERR1022392.contigs.RAST.CDS.401

87. Pantothenate transport via ECF transporter (PNTOabc)
   ATP [cytoplasm] + Water [cytoplasm] + (R)-Pantothenate [extracellular] -> ADP [cytoplasm] + proton [cytoplasm] + hydrogenphosphate [cytoplasm] + (R)-Pantothenate [cytoplasm]

88. L-proline transport via ABC system (PROabc)
   ATP [cytoplasm] + Water [cytoplasm] + L-proline [extracellular] -> ADP [cytoplasm] + proton [cytoplasm] + hydrogenphosphate [cytoplasm] + L-proline [cytoplasm]
   Genes: ERR1022392.contigs.RAST.CDS.904 or ERR1022392.contigs.RAST.CDS.903 or ERR1022392.contigs.RAST.CDS.905

89. Putrescine-ABC transport (PTRCabc), EC 3.6.3.31
   ATP [cytoplasm] + Water [cytoplasm] + Putrescine [extracellular] -> ADP [cytoplasm] + proton [cytoplasm] + hydrogenphosphate [cytoplasm] + Putrescine [cytoplasm]
   Genes: ERR1022392.contigs.RAST.CDS.1942 and unknown genes and ERR1022392.contigs.RAST.CDS.1941 and ERR1022392.contigs.RAST.CDS.1943

90. riboflavin transport in via proton symport reversible (RIBFLVt2r)
   proton [extracellular] + Riboflavin [extracellular] <-> proton [cytoplasm] + Riboflavin [cytoplasm]
   Genes: ERR1022392.contigs.RAST.CDS.1757

91. salicin transport via PEP:Pyr PTS (SALCpts)
   Phosphoenolpyruvate [cytoplasm] + Salicin [extracellular] -> Pyruvate [cytoplasm] + Salicin 6-phosphate [cytoplasm]
   Genes: (ERR1022392.contigs.RAST.CDS.1731 or ERR1022392.contigs.RAST.CDS.3785) and (ERR1022392.contigs.RAST.CDS.3926 or ERR1022392.contigs.RAST.CDS.3933 or ERR1022392.contigs.RAST.CDS.3922 or ERR1022392.contigs.RAST.CDS.211 or ERR1022392.contigs.RAST.CDS.1361) and (ERR1022392.contigs.RAST.CDS.3933 or ERR1022392.contigs.RAST.CDS.3926 or ERR1022392.contigs.RAST.CDS.3922 or ERR1022392.contigs.RAST.CDS.211 or ERR1022392.contigs.RAST.CDS.1361) and (ERR1022392.contigs.RAST.CDS.1361 or ERR1022392.contigs.RAST.CDS.211 or ERR1022392.contigs.RAST.CDS.3922 or ERR1022392.contigs.RAST.CDS.3926 or ERR1022392.contigs.RAST.CDS.3933) and (ERR1022392.contigs.RAST.CDS.3936 or ERR1022392.contigs.RAST.CDS.1732 or ERR1022392.contigs.RAST.CDS.3786)

92. D sorbitol transport via PEPPyr PTS (SBTpts)
   Phosphoenolpyruvate [cytoplasm] + D-glucitol [extracellular] -> Pyruvate [cytoplasm] + D-Sorbitol 6-phosphate [cytoplasm]
   Genes: unknown gene and (ERR1022392.contigs.RAST.CDS.3785 or ERR1022392.contigs.RAST.CDS.1731) and unknown gene and (ERR1022392.contigs.RAST.CDS.3936 or ERR1022392.contigs.RAST.CDS.1732 or ERR1022392.contigs.RAST.CDS.3786) and unknown gene

93. Siroheme transport via ABC system (SHEMEabc)
   ATP [cytoplasm] + Water [cytoplasm] + Siroheme [extracellular] -> ADP [cytoplasm] + proton [cytoplasm] + hydrogenphosphate [cytoplasm] + Siroheme [cytoplasm]

94. sulfate transport in via proton symport (SO4t2)
   proton [extracellular] + sulfate [extracellular] <-> proton [cytoplasm] + sulfate [cytoplasm]

95. spermidine transport via ABC system (SPMDabc), EC 3.6.3.31
   ATP [cytoplasm] + Water [cytoplasm] + Spermidine [extracellular] -> ADP [cytoplasm] + proton [cytoplasm] + hydrogenphosphate [cytoplasm] + Spermidine [cytoplasm]
   Genes: unknown gene and ERR1022392.contigs.RAST.CDS.1942 and unknown genes and ERR1022392.contigs.RAST.CDS.1943 and ERR1022392.contigs.RAST.CDS.1941

96. succinate transport via proton symport (SUCCt2r)
   proton [extracellular] + Succinate [extracellular] <-> proton [cytoplasm] + Succinate [cytoplasm]

97. sucrose transport via PEP:Pyr PTS (SUCpts), EC 2.7.1.69
   Phosphoenolpyruvate [cytoplasm] + Sucrose [extracellular] -> Pyruvate [cytoplasm] + Sucrose 6-phosphate [cytoplasm]
   Genes: ERR1022392.contigs.RAST.CDS.586 and (ERR1022392.contigs.RAST.CDS.1731 or ERR1022392.contigs.RAST.CDS.3785) and ERR1022392.contigs.RAST.CDS.586 and (ERR1022392.contigs.RAST.CDS.1732 or ERR1022392.contigs.RAST.CDS.3936 or ERR1022392.contigs.RAST.CDS.3786)

98. Thiamine Transport in via Proton Antiport (THMt3)
   proton [cytoplasm] + Thiamin [extracellular] <-> proton [extracellular] + Thiamin [cytoplasm]
   Genes: ERR1022392.contigs.RAST.CDS.5155 or ERR1022392.contigs.RAST.CDS.5268 or ERR1022392.contigs.RAST.CDS.2893 or ERR1022392.contigs.RAST.CDS.4294

99. trehalose transport via PEP:Pyr PTS (TREpts), EC 2.7.1.69
   Phosphoenolpyruvate [cytoplasm] + Trehalose [extracellular] -> Pyruvate [cytoplasm] + alpha,alpha-Trehalose 6-phosphate [cytoplasm]
   Genes: (ERR1022392.contigs.RAST.CDS.3928 or ERR1022392.contigs.RAST.CDS.3118) and (ERR1022392.contigs.RAST.CDS.1732 or ERR1022392.contigs.RAST.CDS.3936 or ERR1022392.contigs.RAST.CDS.3786) and (ERR1022392.contigs.RAST.CDS.3118 or ERR1022392.contigs.RAST.CDS.3928) and (ERR1022392.contigs.RAST.CDS.3785 or ERR1022392.contigs.RAST.CDS.1731)

100. Tetradecanoate transport via proton symport (TTDCAt2)
   proton [extracellular] + tetradecanoate (n-C14:0) [extracellular] -> proton [cytoplasm] + tetradecanoate (n-C14:0) [cytoplasm]

101. L-tyrosine reversible transport via proton symport (TYRt2r)
   proton [extracellular] + L-tyrosine [extracellular] <-> proton [cytoplasm] + L-tyrosine [cytoplasm]

102. uracil transport in via proton symport (URAt2)
   proton [extracellular] + uracil [extracellular] -> proton [cytoplasm] + uracil [cytoplasm]
   Genes: ERR1022392.contigs.RAST.CDS.5155 or ERR1022392.contigs.RAST.CDS.5268 or ERR1022392.contigs.RAST.CDS.4294 or ERR1022392.contigs.RAST.CDS.2893 or ERR1022392.contigs.RAST.CDS.1288

103. L-valine transport via ABC system (VALabc)
   ATP [cytoplasm] + Water [cytoplasm] + L-valine [extracellular] -> ADP [cytoplasm] + proton [cytoplasm] + hydrogenphosphate [cytoplasm] + L-valine [cytoplasm]
   Genes: ERR1022392.contigs.RAST.CDS.4657 or ERR1022392.contigs.RAST.CDS.4652 or ERR1022392.contigs.RAST.CDS.4655 or ERR1022392.contigs.RAST.CDS.4656 or ERR1022392.contigs.RAST.CDS.1956 or ERR1022392.contigs.RAST.CDS.4654

104. L-valine reversible transport via proton symport (VALt2r)
   proton [extracellular] + L-valine [extracellular] <-> proton [cytoplasm] + L-valine [cytoplasm]
   Genes: ERR1022392.contigs.RAST.CDS.5486 or ERR1022392.contigs.RAST.CDS.5487

105. xanthine transport in via proton symport (XANt2)
   proton [extracellular] + Xanthine [extracellular] -> proton [cytoplasm] + Xanthine [cytoplasm]
   Genes: ERR1022392.contigs.RAST.CDS.1201

106. D-Xylose Reversible Transport (XYLt)
   aldehydo-D-xylose [extracellular] <-> aldehydo-D-xylose [cytoplasm]
   Genes: ERR1022392.contigs.RAST.CDS.4370 or ERR1022392.contigs.RAST.CDS.1237

107. zinc transport via ABC system (ZNabc), EC 3.6.3.5
   ATP [cytoplasm] + Water [cytoplasm] + Zinc [extracellular] -> ADP [cytoplasm] + proton [cytoplasm] + hydrogenphosphate [cytoplasm] + Zinc [cytoplasm]
   Genes: ERR1022392.contigs.RAST.CDS.722 and ERR1022392.contigs.RAST.CDS.721 and ERR1022392.contigs.RAST.CDS.723

108. Major Facilitator (Mfs) Tcdb:2.A.18.6.3 (r1144)
   L-glutamate [extracellular] + Sodium [extracellular] -> L-glutamate [cytoplasm] + Sodium [cytoplasm]
   Genes: ERR1022392.contigs.RAST.CDS.5423 or ERR1022392.contigs.RAST.CDS.716 or ERR1022392.contigs.RAST.CDS.2012

109. Y+Lat2 Utilized Transport (r1667)
   L-arginine [extracellular] + Ornithine [cytoplasm] <-> L-arginine [cytoplasm] + Ornithine [extracellular]
   Genes: ERR1022392.contigs.RAST.CDS.1671

110. Major Facilitator(MFS) TCDB:2.A.1.14.6 (r2137)
   Chloride [extracellular] <-> Chloride [cytoplasm]
   Genes: ERR1022392.contigs.RAST.CDS.175 or ERR1022392.contigs.RAST.CDS.704

111. Copper transport via ABC system (Cuabc), EC 3.6.3.4
   ATP [cytoplasm] + Cu2+ [extracellular] + Water [cytoplasm] -> ADP [cytoplasm] + Cu2+ [cytoplasm] + proton [cytoplasm] + hydrogenphosphate [cytoplasm]
   Genes: ERR1022392.contigs.RAST.CDS.3370 or ERR1022392.contigs.RAST.CDS.4055 or ERR1022392.contigs.RAST.CDS.4790 or ERR1022392.contigs.RAST.CDS.4057 or ERR1022392.contigs.RAST.CDS.681

112. Copper export via ATPase (Cut1), EC 3.6.3, 3.6.3.4
   ATP [cytoplasm] + Cu2+ [cytoplasm] + Water [cytoplasm] -> ADP [cytoplasm] + Cu2+ [extracellular] + proton [cytoplasm] + hydrogenphosphate [cytoplasm]
   Genes: ERR1022392.contigs.RAST.CDS.681 or ERR1022392.contigs.RAST.CDS.4057 or ERR1022392.contigs.RAST.CDS.3370 or ERR1022392.contigs.RAST.CDS.4055 or ERR1022392.contigs.RAST.CDS.4790

113. H+/K+ Gastric/Non-Gastric P-ATPase And ABC ATPase (HKt), EC 3.6.3.10, 3.6.3.12
   ATP [cytoplasm] + Water [cytoplasm] + potassium [extracellular] -> ADP [cytoplasm] + proton [extracellular] + potassium [cytoplasm] + hydrogenphosphate [cytoplasm]
   Genes: ERR1022392.contigs.RAST.CDS.3158 or ERR1022392.contigs.RAST.CDS.3157 or ERR1022392.contigs.RAST.CDS.3159

114. potassium transport via uniport reversible (facilitated diffusion) (Kt1r)
   potassium [extracellular] <-> potassium [cytoplasm]

115. potassium proton antiporter irreversible (Kt3)
   proton [extracellular] + potassium [cytoplasm] -> proton [cytoplasm] + potassium [extracellular]
   Genes: ERR1022392.contigs.RAST.CDS.2553 or ERR1022392.contigs.RAST.CDS.1051 or ERR1022392.contigs.RAST.CDS.2511 or ERR1022392.contigs.RAST.CDS.1499 or ERR1022392.contigs.RAST.CDS.1498 or ERR1022392.contigs.RAST.CDS.2510 or ERR1022392.contigs.RAST.CDS.1052 or ERR1022392.contigs.RAST.CDS.2554

116. magnesium transport via ABC system (MG2abc), EC 3.6.3.2
   ATP [cytoplasm] + Water [cytoplasm] + magnesium [extracellular] -> ADP [cytoplasm] + proton [cytoplasm] + magnesium [cytoplasm] + hydrogenphosphate [cytoplasm]

117. magnesium transport in/out via permease (no H+) (MGt5)
   magnesium [cytoplasm] <-> magnesium [extracellular]
   Genes: ERR1022392.contigs.RAST.CDS.2043

118. D-ribose transport out via ABC system (RIBABCte)
   ATP [cytoplasm] + Water [cytoplasm] + D-ribose [cytoplasm] -> ADP [cytoplasm] + proton [cytoplasm] + hydrogenphosphate [cytoplasm] + D-ribose [extracellular]
   Genes: ERR1022392.contigs.RAST.CDS.4512 and (ERR1022392.contigs.RAST.CDS.4139 or ERR1022392.contigs.RAST.CDS.4119 or ERR1022392.contigs.RAST.CDS.2886 or ERR1022392.contigs.RAST.CDS.3778 or ERR1022392.contigs.RAST.CDS.892 or ERR1022392.contigs.RAST.CDS.3685 or ERR1022392.contigs.RAST.CDS.3294 or ERR1022392.contigs.RAST.CDS.4792 or ERR1022392.contigs.RAST.CDS.1871 or ERR1022392.contigs.RAST.CDS.4509 or ERR1022392.contigs.RAST.CDS.2617 or ERR1022392.contigs.RAST.CDS.4849 or ERR1022392.contigs.RAST.CDS.4153 or ERR1022392.contigs.RAST.CDS.2037 or ERR1022392.contigs.RAST.CDS.5231 or ERR1022392.contigs.RAST.CDS.4137 or ERR1022392.contigs.RAST.CDS.539) and (ERR1022392.contigs.RAST.CDS.3426 or ERR1022392.contigs.RAST.CDS.4510 or ERR1022392.contigs.RAST.CDS.4825 or ERR1022392.contigs.RAST.CDS.891 or ERR1022392.contigs.RAST.CDS.1872 or ERR1022392.contigs.RAST.CDS.4890 or ERR1022392.contigs.RAST.CDS.3777 or ERR1022392.contigs.RAST.CDS.541 or ERR1022392.contigs.RAST.CDS.3324 or ERR1022392.contigs.RAST.CDS.1793 or ERR1022392.contigs.RAST.CDS.3686 or ERR1022392.contigs.RAST.CDS.5232 or ERR1022392.contigs.RAST.CDS.4850 or ERR1022392.contigs.RAST.CDS.2036 or ERR1022392.contigs.RAST.CDS.4118 or ERR1022392.contigs.RAST.CDS.2887 or ERR1022392.contigs.RAST.CDS.4794 or ERR1022392.contigs.RAST.CDS.2806 or ERR1022392.contigs.RAST.CDS.4152 or ERR1022392.contigs.RAST.CDS.2615 or ERR1022392.contigs.RAST.CDS.3295 or ERR1022392.contigs.RAST.CDS.4324) and ERR1022392.contigs.RAST.CDS.1226

119. D-ribose transport via ABC system (RIBabc), EC 3.6.3.17
   ATP [cytoplasm] + Water [cytoplasm] + D-ribose [extracellular] -> ADP [cytoplasm] + proton [cytoplasm] + hydrogenphosphate [cytoplasm] + D-ribose [cytoplasm]
   Genes: (ERR1022392.contigs.RAST.CDS.2617 or ERR1022392.contigs.RAST.CDS.4509 or ERR1022392.contigs.RAST.CDS.2037 or ERR1022392.contigs.RAST.CDS.4849 or ERR1022392.contigs.RAST.CDS.4153 or ERR1022392.contigs.RAST.CDS.539 or ERR1022392.contigs.RAST.CDS.4137 or ERR1022392.contigs.RAST.CDS.5231 or ERR1022392.contigs.RAST.CDS.4119 or ERR1022392.contigs.RAST.CDS.4139 or ERR1022392.contigs.RAST.CDS.3778 or ERR1022392.contigs.RAST.CDS.3685 or ERR1022392.contigs.RAST.CDS.892 or ERR1022392.contigs.RAST.CDS.3294 or ERR1022392.contigs.RAST.CDS.2886 or ERR1022392.contigs.RAST.CDS.4792 or ERR1022392.contigs.RAST.CDS.1871) and (ERR1022392.contigs.RAST.CDS.4890 or ERR1022392.contigs.RAST.CDS.3777 or ERR1022392.contigs.RAST.CDS.541 or ERR1022392.contigs.RAST.CDS.1872 or ERR1022392.contigs.RAST.CDS.891 or ERR1022392.contigs.RAST.CDS.4510 or ERR1022392.contigs.RAST.CDS.4825 or ERR1022392.contigs.RAST.CDS.3426 or ERR1022392.contigs.RAST.CDS.4152 or ERR1022392.contigs.RAST.CDS.2615 or ERR1022392.contigs.RAST.CDS.3295 or ERR1022392.contigs.RAST.CDS.4324 or ERR1022392.contigs.RAST.CDS.2887 or ERR1022392.contigs.RAST.CDS.4794 or ERR1022392.contigs.RAST.CDS.2806 or ERR1022392.contigs.RAST.CDS.2036 or ERR1022392.contigs.RAST.CDS.4118 or ERR1022392.contigs.RAST.CDS.3324 or ERR1022392.contigs.RAST.CDS.3686 or ERR1022392.contigs.RAST.CDS.1793 or ERR1022392.contigs.RAST.CDS.4850 or ERR1022392.contigs.RAST.CDS.5232) and ERR1022392.contigs.RAST.CDS.4512 and ERR1022392.contigs.RAST.CDS.1226